Tropane, piperidine and pyridine alkaloid biosynthesis in Neisseria meningitidis serogroup A / serotype 4A (strain Z2491)
Subsystem of Path2Models BMID000000141916, a genome-scale metabolic model of Neisseria meningitidis serogroup A / serotype 4A (strain Z2491). It holds 2 reactions and 5 genes.
The model assigns no subsystems; reactions are grouped by the KEGG pathway of their KEGG reaction, so a group may be only a fragment of its pathway. Arrows are two-way because the pipeline did not curate directions.

- 2-oxoglutarate + L-phenylalanine ⇌ keto-phenylpyruvate + L-glutamate in the intracellular. L-Phenylalanine:2-oxoglutarate aminotransferase (EC 2.6.1.1, 2.6.1.24, 2.6.1.42, 2.6.1.5, 2.6.1.57, 2.6.1.58, 2.6.1.60, 2.6.1.7, 2.6.1.9), encoded by NMA1937 or NMA1771 or NMA0719 or MetaCyc_GI3Q_671_MONOMER or MetaCyc_GI3Q_1780_MONOMER.
- pyruvate + L-phenylalanine ⇌ keto-phenylpyruvate + L-alanine zwitterion in the intracellular. L-phenylalanine:pyruvate aminotransferase (EC 2.6.1.58), encoded by NMA0719 or NMA1771 or NMA1937.